filtered-Reactions.tbl (DriesClose/Validation-PaRMMoSaHN): pyrimidine deoxyribonucleotides biosynthesis from CTP
Organism: an organism or community that the file does not name
19 reactions and 3 genes.

reaction | equation | compartment | EC | gene rule | PMID
ATP:2'-deoxy-5-hydroxymethylcytidine-5'-diphosphate phosphotransferase | ATP + 2'-Deoxy-5-hydroxymethylcytidine-5'-diphosphate <-> ADP + 2'-Deoxy-5-hydroxymethylcytidine-5'-triphosphate | cytosol | 2.7.4.6 | BCPNCO_15880 | -
ATP:UDP phosphotransferase | ATP + UDP <-> ADP + UTP | cytosol | 2.7.4.6 | BCPNCO_15880 | -
ATP:GDP phosphotransferase | ATP + GDP <-> ADP + GTP | cytosol | 2.7.4.6 | BCPNCO_15880 | -
ATP:nucleoside-diphosphate phosphotransferase | ATP + NDP <-> ADP + NTP | cytosol | 2.7.4.6 | BCPNCO_15880 | -
ATP:CDP phosphotransferase | ATP + CDP <-> ADP + CTP | cytosol | 2.7.4.6 | BCPNCO_15880 | -
ATP:IDP phosphotransferase | ATP + IDP <-> ADP + ITP | cytosol | 2.7.4.6 | BCPNCO_15880 | -
ATP:dTDP phosphotransferase | ATP + dTDP <-> ADP + TTP | cytosol | 2.7.4.6 | BCPNCO_15880 | -
5,10-Methylenetetrahydrofolate:dUMP C-methyltransferase | 5-10-Methylenetetrahydrofolate + dUMP -> Dihydrofolate + dTMP | cytosol | 2.1.1.45 | BCPNCO_15345 | -
TMDSf | 5-10-Methylenetetrahydrofolate + dUMP + FMNH2 <-> H+ + FMN + Tetrahydrofolate + dTMP | cytosol | 2.1.1.45 | BCPNCO_15345 | -
ATP:dIDP phosphotransferase | ATP + dIDP <-> ADP + dITP | cytosol | 2.7.4.6 | BCPNCO_15880 | -
ATP:dADP phosphotransferase | ATP + dADP <-> ADP + dATP | cytosol | 2.7.4.6 | BCPNCO_15880 | -
ATP:dGDP phosphotransferase | ATP + dGDP <-> ADP + dGTP | cytosol | 2.7.4.6 | BCPNCO_15880 | -
ATP:dCDP phosphotransferase | ATP + dCDP <-> ADP + dCTP | cytosol | 2.7.4.6 | BCPNCO_15880 | -
ATP:dUDP phosphotransferase | ATP + dUDP <-> ADP + dUTP | cytosol | 2.7.4.6 | BCPNCO_15880 | -
2'-Deoxyadenosine 5'-diphosphate:oxidized-thioredoxin 2'-oxidoreductase | ADP + trdrd -> H2O + dADP + trdox | cytosol | 1.17.4.1 | BCPNCO_16750 | -
2'-Deoxyribonucleoside diphosphate:oxidized-thioredoxin 2'-oxidoreductase | H2O + trdox + 2'-Deoxyribonucleoside diphosphate <-> trdrd + Ribonucleoside diphosphate | cytosol | 1.17.4.1 | BCPNCO_16750 | -
2'-Deoxyguanosine 5'-diphosphate:oxidized-thioredoxin 2'-oxidoreductase | GDP + trdrd -> H2O + dGDP + trdox | cytosol | 1.17.4.1 | BCPNCO_16750 | -
2'-Deoxyuridine 5'-diphosphate:oxidized-thioredoxin 2'-oxidoreductase | UDP + trdrd -> H2O + dUDP + trdox | cytosol | 1.17.4.1 | BCPNCO_16750 | -
2'-Deoxycytidine diphosphate:oxidized-thioredoxin 2'-oxidoreductase | CDP + trdrd -> H2O + dCDP + trdox | cytosol | 1.17.4.1 | BCPNCO_16750 | -